Pathway: Inositol phosphate metabolism - Vibrio cholerae O1 IEC224
KEGG pathway vci00562
Organism: Vibrio cholerae O1 IEC224 (Prokaryotes > Bacteria > other Gammaproteobacteria > Vibrio)
Derived from the reference map by orthology, which does not show that the pathway is active here.
Class: Metabolism > Carbohydrate metabolism

[Reactions]
* 1D-myo-Inositol 3-phosphate => myo-Inositol. 1D-myo-Inositol 3-phosphate + H2O <=> myo-Inositol + Orthophosphate (R01187, EC 3.1.3.25). Catalysed by myo-inositol-1(or 4)-monophosphatase: O3Y_03460.
* Inositol 1-phosphate => myo-Inositol. Inositol 1-phosphate + H2O <=> myo-Inositol + Orthophosphate (R01185, EC 3.1.3.25). Catalysed by myo-inositol-1(or 4)-monophosphatase: O3Y_03460.
* Glycerone phosphate => D-Glyceraldehyde 3-phosphate. D-Glyceraldehyde 3-phosphate <=> Glycerone phosphate (R01015, EC 5.3.1.1). Catalysed by triosephosphate isomerase (TIM): tpiA (O3Y_12770).
* myo-Inositol 4-phosphate => myo-Inositol. myo-Inositol 4-phosphate + H2O <=> myo-Inositol + Orthophosphate (R01186, EC 3.1.3.25). Catalysed by myo-inositol-1(or 4)-monophosphatase: O3Y_03460.
